One subsystem of AGORA2 Pseudomonas aeruginosa M18, a genome-scale metabolic model of Pseudomonas aeruginosa M18, version 2.01: 15 reactions and 40 genes.
Reactions are grouped by the subsystem they have in other AGORA2 strains.

reaction | equation | compartment | EC | gene rule | PMID
S-Alkyl-L-cysteine S-oxide alkyl-sulfenate-lyase | S-Alkyl-L-cysteine S-oxide ⇌ 2-aminoacrylic acid + Alkyl sulfenate | cytoplasm | - | WP_014602386.1 | -
Adenosine phosphosulfate reductase (Menaquinol) | Menaquinol 8 + Phosphoadenosine phosphosulfate → 2 proton + Menaquinone 8 + adenosine 3,5-bismonophosphate(4-) + Sulfite | cytoplasm | 1.8.4.8 | 941193.4.3423_12.peg | -
AMP,sulfite:(FAD) oxidoreductase | AMP + Flavin adenine dinucleotide oxidized + 2 proton + Sulfite ⇌ 5-adenylyl sulfate(2-) + Flavin adenine dinucleotide reduced | cytoplasm | 1.8.99.2 | PAM18_RS14095 and PAM18_RS14100 | -
sulfite reductase (NADPH2) | 5 proton + 3 Nicotinamide adenine dinucleotide phosphate - reduced + Sulfite → 3 Water + Hydrogen sulfide + 3 Nicotinamide adenine dinucleotide phosphate | cytoplasm | 1.8.1.2 | 941193.4.3334_14.peg or 941193.4.837_14.peg | -
Thiosulfate thiol sulfurtransferase | 2 Reduced glutathione + thiosulfate(2-) ⇌ Oxidized glutathione + Hydrogen sulfide + Sulfite | cytoplasm | - | PAM18_RS21570 or PAM18_RS15295 or PAM18_RS10285 or WP_014602568.1 | -
Thiosulfate Sulfurtransferase | hydrogen cyanide + thiosulfate(2-) ⇌ proton + Sulfite + thiocyanate | cytoplasm | 2.8.1.1 | PAM18_RS02985 | -
thiol-containing-reductant:hydroperoxide oxidoreductase | 2 Aryl thiol + Hydroperoxide ⇌ Water + alcohol + Oxidized thiol-containing reductant (R-S-S-R) | cytoplasm | - | WP_003083605.1 or PAM18_RS14680 or WP_003082478.1 or WP_003086262.1 | -
2-mercaptoethanesulfonate,acetoacetate:NADP+ oxidoreductase | Acetoacetate + Coenzyme M + Nicotinamide adenine dinucleotide phosphate ⇌ Carbon dioxide + Nicotinamide adenine dinucleotide phosphate - reduced + 2-(2-Oxopropylthio)ethanesulfonate | cytoplasm | - | WP_003090421.1 or WP_003114229.1 | -
S-Methyl-3-phospho-1-thio-D-glycerate phosphohydrolase | Water + S-Methyl-3-phospho-1-thio-D-glycerate ⇌ proton + S-Methyl-1-thio-D-glycerate + hydrogenphosphate | cytoplasm | - | PAM18_RS03080 or WP_003111503.1 or WP_003099532.1 or PAM18_RS00335 | -
Sulfoacetaldehyde acetyltransferase | hydrogenphosphate + Sulfoacetaldehyde → Acetyl phosphate + proton + Sulfite | cytoplasm | 2.3.3.15 | PAM18_RS21660 | -
Sulfate adenyltransferase | ATP + GTP + Water + sulfate → 5-adenylyl sulfate(2-) + GDP + hydrogenphosphate + Diphosphate | cytoplasm | 2.7.7.4 | PAM18_RS23160 and (WP_003094311.1 or PAM18_RS23165) | -
Taurine dioxygenase | 2-Oxoglutarate + O2 + Taurine → Aminoacetaldehyde + Carbon dioxide + proton + Sulfite + Succinate | cytoplasm | 1.14.11.17 | PAM18_RS05105 or PAM18_RS14035 | -
FMN-dependent monooxygenase taurine | Reduced FMN + O2 + Taurine → Aminoacetaldehyde + FMN + Water + proton + Sulfite | cytoplasm | - | WP_003091910.1 or PAM18_RS12200 or PAM18_RS12210 or WP_010791759.1 or PAM18_RS07820 or PAM18_RS13810 | -
AMP,sulfite:thioredoxin-disulfide oxidoreductase(adenosine-5-phosphosulfate-forming) | Water + Phosphoadenosine phosphosulfate + Reduced thioredoxin → AMP + 2 proton + hydrogenphosphate + Sulfite + Oxidized thioredoxin | cytoplasm | 1.8.4.10 | PAM18_RS16875 and PAM18_RS16875 | -
Thioredoxin reductase (EC 1.8.1.9) | proton + Nicotinamide adenine dinucleotide phosphate - reduced + Oxidized thioredoxin ⇌ Nicotinamide adenine dinucleotide phosphate + Reduced thioredoxin | cytoplasm | 1.8.1.9 | PAM18_RS21405 or PAM18_RS03920 or PAM18_RS12115 or WP_003093553.1 or PAM18_RS11655 or WP_014603345.1 | -

Subsystem: Sulfur metabolism